One subsystem of Path2Models BMID000000142121, a genome-scale metabolic model of Bacillus subtilis XF-1: 3 reactions and 1 gene.
The model assigns no subsystems; reactions are grouped by the KEGG pathway of their KEGG reaction, so a group may be only a fragment of its pathway. Arrows are two-way because the pipeline did not curate directions.

reaction | equation | compartment | EC | gene rule | PMID
D-Arginine:2-oxoglutarate aminotransferase | D-argininium(1+) + a 2-oxocarboxylate ⇌ 5-guanidino-2-oxopentanoate + a D-amino acid | intracellular | 2.6.1.21 | C663_0990 | -
D-Ornithine:2-oxoglutarate aminotransferase | D-ornithinium(1+) + a 2-oxocarboxylate ⇌ 5-amino-2-oxopentanoic acid zwitterion + a D-amino acid | intracellular | 2.6.1.21 | C663_0990 | -
D-Ornithine:oxygen oxidoreductase (deaminating) | NH4(+) + 5-amino-2-oxopentanoic acid zwitterion + hydrogen peroxide ⇌ D-ornithinium(1+) + H2O + dioxygen | intracellular | 1.4.3.3 | C663_0990 | -

Subsystem: D-Arginine and D-ornithine metabolism